Anaplerotic Reactions in an organism or community that the file does not name
Subsystem of SRR9222212.asm1 (Gibbons-Lab/2021_microbiome_course_data), a genome-scale metabolic model of an organism or community that the file does not name. It holds 4 reactions and 4 genes.
The model file names no subsystems; reactions are grouped by the subsystem or pathway that their identifiers have in BiGG, VMH, KEGG or MetaCyc, so a group may be only a fragment of its pathway.

1. Malic enzyme (NAD) (ME1), EC 1.1.1.38, 1.1.1.39
   L-Malate + NAD+ => CO2 + NADH + Pyruvate  (cytosol)
   Genes: k141_14_4

2. Malic enzyme (NADP) (ME2), EC 1.1.1.40
   L-Malate + NADP+ => CO2 + NADPH + Pyruvate  (cytosol)
   Genes: k141_14_4

3. Inorganic diphosphatase (PPA), EC 3.6.1.1
   H2O + Diphosphate => H+ + 2 Phosphate  (cytosol)
   Genes: k141_158_1 or k141_89_2

4. Phosphoenolpyruvate carboxykinase (PPCK), EC 4.1.1.49
   ATP + Oxaloacetate => ADP + CO2 + Phosphoenolpyruvate  (cytosol)
   Genes: k141_80_6

Genes: k141_14_4, k141_158_1, k141_89_2, k141_80_6